A KEGG organism pathway
Organism: Brucella suis bv. 2 Bs364CITA (Prokaryotes > Bacteria > Alphaproteobacteria > Brucella)
Projected from a reference pathway through KEGG orthologs, so not all of it need apply to this organism.

[Reaction sequence 1 (genes listed for only part of it)]
Step 1: UDP-N-acetyl-alpha-D-glucosamine => UDP-3-O-(3-hydroxytetradecanoyl)-N-acetylglucosamine. (3R)-3-Hydroxytetradecanoyl-[acyl-carrier protein] + UDP-N-acetyl-alpha-D-glucosamine <=> Acyl-carrier protein + UDP-3-O-(3-hydroxytetradecanoyl)-N-acetylglucosamine (R04567, EC 2.3.1.129). Catalysed by UDP-N-acetylglucosamine acyltransferase: BSSP2_I1170.
Step 2: UDP-3-O-(3-hydroxytetradecanoyl)-N-acetylglucosamine => UDP-3-O-(3-hydroxytetradecanoyl)-D-glucosamine. UDP-3-O-(3-hydroxytetradecanoyl)-N-acetylglucosamine + H2O <=> UDP-3-O-(3-hydroxytetradecanoyl)-D-glucosamine + Acetate (R04587, EC 3.5.1.108). Catalysed by UDP-3-O-[3-hydroxymyristoyl] N-acetylglucosamine deacetylase: lpxC (BSSP2_I1444).
Step 3: UDP-3-O-(3-hydroxytetradecanoyl)-D-glucosamine => UDP-2,3-bis(3-hydroxytetradecanoyl)glucosamine. UDP-3-O-(3-hydroxytetradecanoyl)-D-glucosamine + (3R)-3-Hydroxytetradecanoyl-[acyl-carrier protein] <=> UDP-2,3-bis(3-hydroxytetradecanoyl)glucosamine + Acyl-carrier protein (R04550, EC 2.3.1.191). Catalysed by UDP-3-O-[3-hydroxymyristoyl] glucosamine N-acyltransferase: BSSP2_I1172.
Step 4: UDP-2,3-bis(3-hydroxytetradecanoyl)glucosamine => Lipid X. UDP-2,3-bis(3-hydroxytetradecanoyl)glucosamine + H2O <=> UMP + Lipid X (R04549, EC 3.6.1.54). Catalysed by UDP-2,3-diacylglucosamine hydrolase: BSSP2_I1169.
Step 5: UDP-2,3-bis(3-hydroxytetradecanoyl)glucosamine + Lipid X => Lipid A disaccharide. UDP-2,3-bis(3-hydroxytetradecanoyl)glucosamine + Lipid X <=> UDP + Lipid A disaccharide (R04606, EC 2.4.1.182). Catalysed by lipid-A-disaccharide synthase: BSSP2_I1168.
Step 6: Lipid A disaccharide => 2,3,2'3'-Tetrakis(3-hydroxytetradecanoyl)-D-glucosaminyl-1,6-beta-D-glucosamine 1,4'-bisphosphate. ATP + Lipid A disaccharide <=> ADP + 2,3,2'3'-Tetrakis(3-hydroxytetradecanoyl)-D-glucosaminyl-1,6-beta-D-glucosamine 1,4'-bisphosphate (R04657, EC 2.7.1.130). Catalysed by tetraacyldisaccharide 4'-kinase: lpxK (BSSP2_II0182).
Step 7: 2,3,2'3'-Tetrakis(3-hydroxytetradecanoyl)-D-glucosaminyl-1,6-beta-D-glucosamine 1,4'-bisphosphate => 3-Deoxy-D-manno-octulosonyl-lipid IV(A). 2,3,2'3'-Tetrakis(3-hydroxytetradecanoyl)-D-glucosaminyl-1,6-beta-D-glucosamine 1,4'-bisphosphate + CMP-3-deoxy-D-manno-octulosonate <=> 3-Deoxy-D-manno-octulosonyl-lipid IV(A) + CMP (R04658, EC 2.4.99.12). Catalysed by 3-deoxy-D-manno-octulosonic-acid transferase: BSSP2_II0181.
Step 8: 3-Deoxy-D-manno-octulosonyl-lipid IV(A) => KDO2-lipid IVA. 3-Deoxy-D-manno-octulosonyl-lipid IV(A) + CMP-3-deoxy-D-manno-octulosonate <=> KDO2-lipid IVA + CMP (R05074, EC 2.4.99.13). Catalysed by 3-deoxy-D-manno-octulosonic-acid transferase: BSSP2_II0181.
Step 9: KDO2-lipid IVA => Lauroyl-KDO2-lipid IV(A). Dodecanoyl-[acyl-carrier protein] + KDO2-lipid IVA <=> Lauroyl-KDO2-lipid IV(A) + Acyl-carrier protein (R05146, EC 2.3.1.241). Catalysed by Kdo2-lipid IVA lauroyltransferase/acyltransferase: BSSP2_I0859.
Step 10: Lauroyl-KDO2-lipid IV(A) => KDO2-lipid A. Reaction R05075. No gene is listed for this step.

[Further reactions]
1-Dephospho-KDO2-lipid A => 1-PEtN-KDO2-lipid A. Phosphatidylethanolamine + 1-Dephospho-KDO2-lipid A <=> Diacylglycerol + 1-PEtN-KDO2-lipid A (R12202, EC 2.7.8.43). Catalysed by lipid A ethanolaminephosphotransferase: BSSP2_I1754.
KDO2-lipid A => KDO2-lipid A 1-(2-aminoethyl diphosphate). Phosphatidylethanolamine + KDO2-lipid A <=> Diacylglycerol + KDO2-lipid A 1-(2-aminoethyl diphosphate) (R11555, EC 2.7.8.43). Catalysed by lipid A ethanolaminephosphotransferase: BSSP2_I1754.
KDO2-lipid A 1-(2-aminoethyl diphosphate) => KDO2-lipid A 1,4'-bis(2-aminoethyl diphosphate). Phosphatidylethanolamine + KDO2-lipid A 1-(2-aminoethyl diphosphate) <=> Diacylglycerol + KDO2-lipid A 1,4'-bis(2-aminoethyl diphosphate) (R11557, EC 2.7.8.43). Catalysed by lipid A ethanolaminephosphotransferase: BSSP2_I1754.
D-Arabinose 5-phosphate => 3-Deoxy-D-manno-octulosonate 8-phosphate. 3-Deoxy-D-manno-octulosonate 8-phosphate + Orthophosphate <=> Phosphoenolpyruvate + D-Arabinose 5-phosphate + H2O (R03254, EC 2.5.1.55). Catalysed by 2-dehydro-3-deoxyphosphooctonate aldolase (KDO 8-P synthase): BSSP2_I1153.
3-Deoxy-D-manno-octulosonate => CMP-3-deoxy-D-manno-octulosonate. CTP + 3-Deoxy-D-manno-octulosonate <=> Diphosphate + CMP-3-deoxy-D-manno-octulosonate (R03351, EC 2.7.7.38). Catalysed by 3-deoxy-manno-octulosonate cytidylyltransferase (CMP-KDO synthetase): kdsB (BSSP2_I0033).
Octadecanoyl-[acyl-carrier protein] + H. pylori KDO2-lipid IVA <=> Stearoyl-KDO2-lipid IVA + Acyl-carrier protein (R12193, EC 2.3.1.-). Catalysed by Kdo2-lipid IVA lauroyltransferase/acyltransferase: BSSP2_I0859.
D-Arabinose 5-phosphate <=> D-Ribulose 5-phosphate (R01530, EC 5.3.1.13). Catalysed by arabinose-5-phosphate isomerase: BSSP2_II0041.
3-Deoxy-D-manno-octulosonyl-lipid IV(A) + CMP-3-deoxy-D-manno-octulosonate <=> Di[3-deoxy-D-manno-octulosonyl]-lipid IV(A) + CMP (R06285, EC 2.4.99.13). Catalysed by 3-deoxy-D-manno-octulosonic-acid transferase: BSSP2_II0181.

Name of this pathway: Lipopolysaccharide biosynthesis - Brucella suis bv. 2 Bs364CITA
KEGG pathway bsuc00540
Class: Metabolism > Glycan biosynthesis and metabolism
